Transport, extracellular in Staphylococcus aureus subsp aureus 21189 (part 1 of 2)
Subsystem of AGORA2 Staphylococcus aureus subsp aureus 21189, a genome-scale metabolic model of Staphylococcus aureus subsp aureus 21189, version 2.01. It holds 191 reactions and 147 genes.

1. 2-Oxobutanoate transport via proton symport, reversible (2OBUTt2r)
   2-Oxobutanoate [extracellular space] + H+ [extracellular space] <-> 2-Oxobutanoate [cytosol] + H+ [cytosol]

2. Acetaldehyde Reversible Transport (ACALDt)
   Acetaldehyde [extracellular space] <-> Acetaldehyde [cytosol]

3. N-Acetyl-D-glucosamine transport via PEP:Pyr PTS (ACGApts), EC 2.7.1.69
   N-acetyl-D-glucosamine [extracellular space] + Phosphoenolpyruvate [cytosol] -> N-acetyl-D-glucosamine 6-phosphate(2-) [cytosol] + Pyruvate [cytosol]
   Genes: (SA21189_RS12640 or SA21189_RS04850) and (SA21189_RS04850 or SA21189_RS12640) and unknown gene and SA21189_RS07615

4. N-acetylneuraminic acid uptake via ABC transporter (ACNAMabc)
   N-acetylneuraminate [extracellular space] + ATP [cytosol] + H2O [cytosol] -> N-acetylneuraminate [cytosol] + ADP [cytosol] + H+ [cytosol] + phosphate [cytosol]

5. R acetoin diffusion (ACTNdiff)
   (R)-Acetoin [extracellular space] <-> (R)-Acetoin [cytosol]

6. acetate transporter (ACtr)
   Acetate [extracellular space] <-> Acetate [cytosol]

7. Adenosine Transport Cnt3 (ADNCNT3tc)
   Adenosine [extracellular space] + H+ [extracellular space] <-> Adenosine [cytosol] + H+ [cytosol]
   Genes: SA21189_RS07010

8. 2-oxoglutarate reversible transport via symport (AKGt2r)
   2-Oxoglutarate [extracellular space] + H+ [extracellular space] <-> 2-Oxoglutarate [cytosol] + H+ [cytosol]
   Genes: SA21189_RS05975

9. L-alanyl-L-aspartate transport via ABC system (ALAASPabc)
   L-alanyl-L-aspartate [extracellular space] + ATP [cytosol] + H2O [cytosol] -> ADP [cytosol] + L-alanyl-L-aspartate [cytosol] + H+ [cytosol] + phosphate [cytosol]
   Genes: (SA21189_RS06765 or SA21189_RS06745) or (SA21189_RS06775 or SA21189_RS06735) or (SA21189_RS06750 or SA21189_RS06770) or SA21189_RS13470 or (SA21189_RS06755 or SA21189_RS04985 or SA21189_RS06760)

10. L-alanyl-L-glutamine transport via ABC system (ALAGLNabc)
   L-alanyl-L-glutamine [extracellular space] + ATP [cytosol] + H2O [cytosol] -> ADP [cytosol] + L-alanyl-L-glutamine [cytosol] + H+ [cytosol] + phosphate [cytosol]
   Genes: (SA21189_RS06745 or SA21189_RS06765) or (SA21189_RS06735 or SA21189_RS06775) or (SA21189_RS06770 or SA21189_RS06750) or SA21189_RS13470 or (SA21189_RS06755 or SA21189_RS06760 or SA21189_RS04985)

11. L-alanyl-L-glutamate transport via ABC system (ALAGLUabc)
   L-alanyl-L-glutamate [extracellular space] + ATP [cytosol] + H2O [cytosol] -> ADP [cytosol] + L-alanyl-L-glutamate [cytosol] + H+ [cytosol] + phosphate [cytosol]
   Genes: (SA21189_RS06765 or SA21189_RS06745) or (SA21189_RS06775 or SA21189_RS06735) or (SA21189_RS06750 or SA21189_RS06770) or SA21189_RS13470 or (SA21189_RS06760 or SA21189_RS04985 or SA21189_RS06755)

12. L-alanylglycine transport via ABC system (ALAGLYabc)
   L-alanylglycine [extracellular space] + ATP [cytosol] + H2O [cytosol] -> ADP [cytosol] + L-alanylglycine [cytosol] + H+ [cytosol] + phosphate [cytosol]
   Genes: (SA21189_RS06745 or SA21189_RS06765) or (SA21189_RS06735 or SA21189_RS06775) or (SA21189_RS06770 or SA21189_RS06750) or SA21189_RS13470 or (SA21189_RS06755 or SA21189_RS04985 or SA21189_RS06760)

13. L-alanyl-L-histidine transport via ABC system (ALAHISabc)
   L-alanyl-L-histidine [extracellular space] + ATP [cytosol] + H2O [cytosol] -> ADP [cytosol] + L-alanyl-L-histidine [cytosol] + H+ [cytosol] + phosphate [cytosol]
   Genes: (SA21189_RS06765 or SA21189_RS06745) or (SA21189_RS06775 or SA21189_RS06735) or (SA21189_RS06750 or SA21189_RS06770) or SA21189_RS13470 or (SA21189_RS04985 or SA21189_RS06760 or SA21189_RS06755)

14. L-alanyl-L-leucine transport via ABC system (ALALEUabc)
   L-alanyl-L-leucine [extracellular space] + ATP [cytosol] + H2O [cytosol] -> ADP [cytosol] + L-alanyl-L-leucine [cytosol] + H+ [cytosol] + phosphate [cytosol]
   Genes: (SA21189_RS06745 or SA21189_RS06765) or (SA21189_RS06775 or SA21189_RS06735) or (SA21189_RS06750 or SA21189_RS06770) or SA21189_RS13470 or (SA21189_RS04985 or SA21189_RS06760 or SA21189_RS06755)

15. Transport of Alanine via Pat4 (ALAPAT4te)
   L-alanine [extracellular space] <-> L-alanine [cytosol]
   Genes: 904725.3.1538.peg or 904725.3.1859.peg

16. L-alanyl-L-threonine transport via ABC system (ALATHRabc)
   L-alanyl-L-threonine [extracellular space] + ATP [cytosol] + H2O [cytosol] -> ADP [cytosol] + L-alanyl-L-threonine [cytosol] + H+ [cytosol] + phosphate [cytosol]
   Genes: (SA21189_RS06765 or SA21189_RS06745) or (SA21189_RS06735 or SA21189_RS06775) or (SA21189_RS06750 or SA21189_RS06770) or SA21189_RS13470 or (SA21189_RS06755 or SA21189_RS06760 or SA21189_RS04985)

17. L-alanine transport in via proton symport (ALAt2)
   L-alanine [extracellular space] + H+ [extracellular space] -> L-alanine [cytosol] + H+ [cytosol]
   Genes: SA21189_RS07095

18. Alanine-Sodium Symporter (ALAt4)
   L-alanine [extracellular space] + Sodium [extracellular space] -> L-alanine [cytosol] + Sodium [cytosol]
   Genes: SA21189_RS06650

19. arbutin transport via PEP:Pyr PTS (ARBTpts)
   Arbutin [extracellular space] + Phosphoenolpyruvate [cytosol] -> Arbutin 6-phosphate [cytosol] + Pyruvate [cytosol]
   Genes: unknown gene and SA21189_RS07615 and unknown genes

20. L-arabinose transport via ABC system (ARBabc), EC 3.6.3.17
   L-arabinose [extracellular space] + ATP [cytosol] + H2O [cytosol] -> ADP [cytosol] + L-arabinose [cytosol] + H+ [cytosol] + phosphate [cytosol]
   Genes: SA21189_RS05100

21. L-arginine transport via ABC system (ARGabc), EC 3.6.3.21
   L-arginine [extracellular space] + ATP [cytosol] + H2O [cytosol] -> ADP [cytosol] + L-arginine [cytosol] + H+ [cytosol] + phosphate [cytosol]
   Genes: 904725.3.962_30.peg

22. Y+Lat2 Utilized Transport (r1667)
   L-arginine [extracellular space] + Ornithine [cytosol] <-> L-arginine [cytosol] + Ornithine [extracellular space]
   Genes: 904725.3.1133.peg or 904725.3.424.peg

23. arsenobetaine transport in via ABC system (ARSENBabc)
   Arsenobetaine [extracellular space] + ATP [cytosol] + H2O [cytosol] -> ADP [cytosol] + Arsenobetaine [cytosol] + H+ [cytosol] + phosphate [cytosol]
   Genes: unknown gene and SA21189_RS10715 and unknown gene

24. arsenobetaine transport in via proton symport (ARSENBt2)
   Arsenobetaine [extracellular space] + H+ [extracellular space] <-> Arsenobetaine [cytosol] + H+ [cytosol]
   Genes: SA21189_RS16105 or SA21189_RS07130

25. arsenite transport via diffusion (ASO3t)
   arsenite [extracellular space] <-> arsenite [cytosol]
   Genes: SA21189_RS12865

26. Arsenate transport via permease (ASO4t)
   arsenate [extracellular space] <-> arsenate [cytosol]
   Genes: SA21189_RS12865

27. L-aspartate reversible transport via proton symport (ASPt2r)
   L-aspartate [extracellular space] + H+ [extracellular space] <-> L-aspartate [cytosol] + H+ [cytosol]
   Genes: SA21189_RS13070

28. Biotin transport via ABC system (BTNabc)
   ATP [cytosol] + Biotin [extracellular space] + H2O [cytosol] -> ADP [cytosol] + Biotin [cytosol] + H+ [cytosol] + phosphate [cytosol]
   Genes: 904725.3.29_16.peg

29. Benzamide transport via proton symport (BZAMt2r)
   Benzamide [extracellular space] + H+ [extracellular space] <-> Benzamide [cytosol] + H+ [cytosol]

30. beta-glucuronidase reaction product export Benzoate (BZte)
   benzoate [cytosol] -> benzoate [extracellular space]

31. Calcium transport via proton antiport, irreversible (CAt4i)
   calcium(2+) [extracellular space] + H+ [cytosol] -> calcium(2+) [cytosol] + H+ [extracellular space]

32. cadmium transport out via ABC system (CD2abc1), EC 3.6.3.3, 3.6.3.46
   ATP [cytosol] + Cadmium [cytosol] + H2O [cytosol] -> ADP [cytosol] + Cadmium [extracellular space] + H+ [cytosol] + phosphate [cytosol]
   Genes: SA21189_RS09380

33. L-cysteinylglycine transport via ABC system (CGLYabc)
   ATP [cytosol] + L-cysteinylglycine [extracellular space] + H2O [cytosol] -> ADP [cytosol] + L-cysteinylglycine [cytosol] + H+ [cytosol] + phosphate [cytosol]
   Genes: (SA21189_RS06745 or SA21189_RS06765) or (SA21189_RS06735 or SA21189_RS06775) or (SA21189_RS06750 or SA21189_RS06770) or SA21189_RS13470 or (SA21189_RS06760 or SA21189_RS04985 or SA21189_RS06755)

34. choline transport via ABC system (CHLabc)
   ATP [cytosol] + Choline [extracellular space] + H2O [cytosol] -> ADP [cytosol] + Choline [cytosol] + H+ [cytosol] + phosphate [cytosol]
   Genes: (SA21189_RS13380 and SA21189_RS13370 and SA21189_RS13365 and SA21189_RS13375) or SA21189_RS10710

35. choline transport via proton symport, reversible (CHLt2r)
   Choline [extracellular space] + H+ [extracellular space] <-> Choline [cytosol] + H+ [cytosol]
   Genes: SA21189_RS09660

36. Choline ABC transport (CHOLabc)
   ATP [cytosol] + Choline sulfate [extracellular space] + H2O [cytosol] -> ADP [cytosol] + Choline sulfate [cytosol] + H+ [cytosol] + phosphate [cytosol]
   Genes: SA21189_RS13380 and SA21189_RS13375 and SA21189_RS13365 and SA21189_RS13370

37. CO2 Transporter via Diffusion (CO2t)
   CO2 [extracellular space] <-> CO2 [cytosol]

38. cobalt transport in/out via permease (no H+) (COBALTt5)
   Co2+ [cytosol] <-> Co2+ [extracellular space]
   Genes: SA21189_RS13040 or SA21189_RS14175

39. L-carnitine transport via ABC system (CRNabc)
   ATP [cytosol] + L-Carnitine [extracellular space] + H2O [cytosol] -> ADP [cytosol] + L-Carnitine [cytosol] + H+ [cytosol] + phosphate [cytosol]
   Genes: SA21189_RS13365 and SA21189_RS13370 and SA21189_RS13375 and SA21189_RS13380

40. Crotono-betaine ABC transport (CTBTabc)
   ATP [cytosol] + crotonobetaine [extracellular space] + H2O [cytosol] -> ADP [cytosol] + crotonobetaine [cytosol] + H+ [cytosol] + phosphate [cytosol]
   Genes: unknown genes and SA21189_RS10715

41. L-cysteine transport via ABC system (CYSabc), EC 3.6.3.21
   ATP [cytosol] + L-cysteine [extracellular space] + H2O [cytosol] -> ADP [cytosol] + L-cysteine [cytosol] + H+ [cytosol] + phosphate [cytosol]
   Genes: SA21189_RS13215

42. cytidine transport in via proton symport (CYTDt2)
   Cytidine [extracellular space] + H+ [extracellular space] -> Cytidine [cytosol] + H+ [cytosol]
   Genes: SA21189_RS07010

43. Cytidine Transport in via Sodium Symport (CYTDt4)
   Cytidine [extracellular space] + Sodium [extracellular space] -> Cytidine [cytosol] + Sodium [cytosol]
   Genes: SA21189_RS16000

44. diacetyl transport out via proton antiport (DACTt3)
   Diacetyl [cytosol] + H+ [extracellular space] -> Diacetyl [extracellular space] + H+ [cytosol]

45. deoxyadenosine transport in via proton symport reversible (DADNt2r)
   2-deoxyadenosine [extracellular space] + H+ [extracellular space] <-> 2-deoxyadenosine [cytosol] + H+ [cytosol]
   Genes: unknown gene and SA21189_RS07010

46. D-Alanine Transport via Proton Symport (DALAt2r)
   D-alanine [extracellular space] + H+ [extracellular space] <-> D-alanine [cytosol] + H+ [cytosol]
   Genes: (SA21189_RS11740 or SA21189_RS13330) or SA21189_RS07095 or (unknown gene and (SA21189_RS11740 or SA21189_RS13330))

47. deoxycytidine transport in via proton symport reversible (DCYTt2r)
   Deoxycytidine [extracellular space] + H+ [extracellular space] <-> Deoxycytidine [cytosol] + H+ [cytosol]
   Genes: SA21189_RS07010

48. Gemcitabine (2,2-difluorodeoxycytidine) Purine nucleoside ABC transporter (DFDCYTDabc)
   ATP [cytosol] + Gemcitabine [extracellular space] + H2O [cytosol] -> ADP [cytosol] + Gemcitabine [cytosol] + H+ [cytosol] + phosphate [cytosol]

49. 2,2-Difluorodeoxyuridine export (DFDURIte)
   2,2-Difluorodeoxyuridine [cytosol] -> 2,2-Difluorodeoxyuridine [extracellular space]

50. deoxyguanosine transport in via proton symport (DGSNt2)
   Deoxyguanosine [extracellular space] + H+ [extracellular space] -> Deoxyguanosine [cytosol] + H+ [cytosol]
   Genes: SA21189_RS07010

51. deoxyinosine transport in via proton symport (DINSt2)
   Deoxyinosine [extracellular space] + H+ [extracellular space] -> Deoxyinosine [cytosol] + H+ [cytosol]
   Genes: SA21189_RS07010

52. Deoxyribose transport via ABC system (DRIBabc)
   ATP [cytosol] + 2-deoxy-D-ribose [extracellular space] + H2O [cytosol] -> ADP [cytosol] + 2-deoxy-D-ribose [cytosol] + H+ [cytosol] + phosphate [cytosol]
   Genes: unknown gene and SA21189_RS04830 and unknown genes

53. d_Serine transport via proton symport (DSERt2r)
   H+ [extracellular space] + D-serine [extracellular space] <-> H+ [cytosol] + D-serine [cytosol]
   Genes: SA21189_RS13330 or SA21189_RS11740

54. deoxyuridine transport in via proton symport (DURIt2)
   Deoxyuridine [extracellular space] + H+ [extracellular space] -> Deoxyuridine [cytosol] + H+ [cytosol]
   Genes: SA21189_RS07010

55. D-Lactate Transport via Proton Symport (D_LACt2)
   H+ [extracellular space] + D-lactate [extracellular space] <-> H+ [cytosol] + D-lactate [cytosol]

56. ethanol reversible transport via proton symport (ETOHt2r)
   Ethanol [extracellular space] + H+ [extracellular space] <-> Ethanol [cytosol] + H+ [cytosol]

57. Fucose 1-phosphate transport via phosphate antiport (F1PPt)
   L-Fucose 1-phosphate [extracellular space] + 2 phosphate [cytosol] <-> L-Fucose 1-phosphate [cytosol] + 2 phosphate [extracellular space]
   Genes: SA21189_RS05060

58. iron (II) transport via ABC system (FE2abc)
   ATP [cytosol] + Fe2+ [extracellular space] + H2O [cytosol] -> ADP [cytosol] + Fe2+ [cytosol] + H+ [cytosol] + phosphate [cytosol]
   Genes: SA21189_RS09345

59. iron (III) transport via ABC system (FE3abc), EC 3.6.3.30
   ATP [cytosol] + Fe3+ [extracellular space] + H2O [cytosol] -> ADP [cytosol] + Fe3+ [cytosol] + H+ [cytosol] + phosphate [cytosol]

60. iron III transport (FE3t4)
   Fe3+ [extracellular space] -> Fe3+ [cytosol]
   Genes: SA21189_RS15845 and SA21189_RS15850

61. Ferrichrome transport via ABC module (FECRMabc)
   ATP [cytosol] + Ferrichrome [extracellular space] + H2O [cytosol] -> ADP [cytosol] + Ferrichrome [cytosol] + H+ [cytosol] + phosphate [cytosol]
   Genes: ((SA21189_RS16995 or SA21189_RS17000) and SA21189_RS16990 and SA21189_RS16985) or unknown genes and SA21189_RS08130 and unknown gene) or (SA21189_RS06325 and SA21189_RS06330) or (SA21189_RS06320 or SA21189_RS06525 or SA21189_RS05560)

62. iron (III) dicitrate transport via ABC system (FEDCabc)
   ATP [cytosol] + 2 Citrate [extracellular space] + Fe3+ [extracellular space] + H2O [cytosol] -> ADP [cytosol] + 2 Citrate [cytosol] + Fe3+ [cytosol] + H+ [cytosol] + phosphate [cytosol]
   Genes: SA21189_RS08310

63. Folate Transport by ABCa11 (FOLABCCte)
   ATP [cytosol] + Folate [cytosol] + H2O [cytosol] -> ADP [cytosol] + Folate [extracellular space] + H+ [cytosol] + phosphate [cytosol]
   Genes: 904725.3.91_27.peg

64. formate transport in via proton symport (FORt2r)
   Formate [extracellular space] + H+ [extracellular space] <-> Formate [cytosol] + H+ [cytosol]
   Genes: SA21189_RS16040 or SA21189_RS13160

65. D-fructose transport via PEP:Pyr PTS (FRUpts)
   D-Fructose [extracellular space] + Phosphoenolpyruvate [cytosol] -> D-Fructose 1-phosphate [cytosol] + Pyruvate [cytosol]
   Genes: SA21189_RS10820 and SA21189_RS07615 and unknown gene and SA21189_RS10820 and SA21189_RS10820

66. Glucose-6-phosphate transport via phosphate antiport (G6Pt6_2)
   D-Glucose 6-phosphate [extracellular space] + 2 phosphate [cytosol] -> D-Glucose 6-phosphate [cytosol] + 2 phosphate [extracellular space]
   Genes: SA21189_RS05060

67. Galactitol transport via PEP:Pyr PTS (GALTpts)
   galactitol [extracellular space] + Phosphoenolpyruvate [cytosol] -> Galactitol 1-phosphate [cytosol] + Pyruvate [cytosol]
   Genes: SA21189_RS04940 and SA21189_RS04935 and unknown gene and SA21189_RS07615 and SA21189_RS04945

68. D-galactose transport via ABC system (GALabc), EC 3.6.3.17
   ATP [cytosol] + D-Galactose [extracellular space] + H2O [cytosol] -> ADP [cytosol] + D-Galactose [cytosol] + H+ [cytosol] + phosphate [cytosol]

69. D-glucosamine transport via PEP:Pyr PTS (GAMpts)
   D-Glucosamine [extracellular space] + Phosphoenolpyruvate [cytosol] -> D-Glucosamine 6-phosphate [cytosol] + Pyruvate [cytosol]
   Genes: SA21189_RS07615 and unknown gene

70. gbbtn[c] ABC transport (GBBTNabc)
   ATP [cytosol] + gamma-butyrobetaine [extracellular space] + H2O [cytosol] -> ADP [cytosol] + gamma-butyrobetaine [cytosol] + H+ [cytosol] + phosphate [cytosol]
   Genes: SA21189_RS10715 and unknown genes

71. D-gluconate transport via proton symport, reversible (GLCNt2r)
   D-gluconate [extracellular space] + H+ [extracellular space] <-> D-gluconate [cytosol] + H+ [cytosol]
   Genes: SA21189_RS09110

72. D-glucose transport via ABC system (GLCabc), EC 3.6.3.17
   ATP [cytosol] + D-glucose [extracellular space] + H2O [cytosol] -> ADP [cytosol] + D-glucose [cytosol] + H+ [cytosol] + phosphate [cytosol]
   Genes: SA21189_RS05100

73. D-glucose transport via PEP:Pyr PTS (GLCpts)
   D-glucose [extracellular space] + Phosphoenolpyruvate [cytosol] -> D-Glucose 6-phosphate [cytosol] + Pyruvate [cytosol]
   Genes: ((SA21189_RS09280 or SA21189_RS05185) and (SA21189_RS05185 or SA21189_RS07780 or SA21189_RS09280) and (SA21189_RS09280 or SA21189_RS05185)) or ((SA21189_RS09280 or SA21189_RS05185) and unknown gene and SA21189_RS07615 and (SA21189_RS09280 or SA21189_RS05185) and (SA21189_RS09280 or SA21189_RS05185 or SA21189_RS07780)) or (SA21189_RS04960 and SA21189_RS04960)

74. L-glutamine transport via ABC system (GLNabc), EC 3.6.3.21
   ATP [cytosol] + L-glutamine [extracellular space] + H2O [cytosol] -> ADP [cytosol] + L-glutamine [cytosol] + H+ [cytosol] + phosphate [cytosol]
   Genes: 904725.3.961_24.peg

75. L-glutamate transport via ABC system (GLUabc), EC 3.6.3.21
   ATP [cytosol] + L-glutamate [extracellular space] + H2O [cytosol] -> ADP [cytosol] + L-glutamate [cytosol] + H+ [cytosol] + phosphate [cytosol]
   Genes: SA21189_RS08955

76. L-glutamate transport via proton symport, reversible (GLUt2r)
   L-glutamate [extracellular space] + H+ [extracellular space] <-> L-glutamate [cytosol] + H+ [cytosol]
   Genes: SA21189_RS13070

77. Glycyl-L-asparagine transport via ABC system (GLYASNabc)
   ATP [cytosol] + Glycyl-L-asparagine [extracellular space] + H2O [cytosol] -> ADP [cytosol] + Glycyl-L-asparagine [cytosol] + H+ [cytosol] + phosphate [cytosol]
   Genes: (SA21189_RS06765 or SA21189_RS06745) or (SA21189_RS06775 or SA21189_RS06735) or (SA21189_RS06770 or SA21189_RS06750) or SA21189_RS13470 or (SA21189_RS04985 or SA21189_RS06760 or SA21189_RS06755)

78. Glycyl-L-aspartate transport via ABC system (GLYASPabc)
   ATP [cytosol] + Glycyl-L-aspartate [extracellular space] + H2O [cytosol] -> ADP [cytosol] + Glycyl-L-aspartate [cytosol] + H+ [cytosol] + phosphate [cytosol]
   Genes: (SA21189_RS06745 or SA21189_RS06765) or (SA21189_RS06775 or SA21189_RS06735) or (SA21189_RS06770 or SA21189_RS06750) or SA21189_RS13470 or (SA21189_RS06755 or SA21189_RS06760 or SA21189_RS04985)

79. Glycine betaine transport via ABC system (GLYBabc)
   ATP [cytosol] + glycine betaine [extracellular space] + H2O [cytosol] -> ADP [cytosol] + glycine betaine [cytosol] + H+ [cytosol] + phosphate [cytosol]
   Genes: (unknown gene and SA21189_RS10715 and unknown gene) or SA21189_RS10715

80. Glycine betaine transport via proton symport, reversible (GLYBt2r)
   glycine betaine [extracellular space] + H+ [extracellular space] <-> glycine betaine [cytosol] + H+ [cytosol]
   Genes: SA21189_RS07130 or SA21189_RS16105

81. glycerol-3-phosphate transport in via proton symport irreversible (GLYC3Pti)
   Glycerol 3-phosphate [extracellular space] + H+ [extracellular space] -> Glycerol 3-phosphate [cytosol] + H+ [cytosol]
   Genes: SA21189_RS15885

82. Gly-Cys ABC transporter (GLYCYSabc)
   ATP [cytosol] + Gly-Cys [extracellular space] + H2O [cytosol] -> ADP [cytosol] + Gly-Cys [cytosol] + H+ [cytosol] + phosphate [cytosol]
   Genes: (SA21189_RS06765 or SA21189_RS06745) or (SA21189_RS06775 or SA21189_RS06735) or (SA21189_RS06750 or SA21189_RS06770) or SA21189_RS13470 or (SA21189_RS06760 or SA21189_RS04985 or SA21189_RS06755)

83. Glycerol Transport via Channel (GLYCt)
   Glycerol [cytosol] <-> Glycerol [extracellular space]
   Genes: SA21189_RS11995

84. Glycyl-L-glutamine transport via ABC system (GLYGLNabc)
   ATP [cytosol] + Glycyl-L-glutamine [extracellular space] + H2O [cytosol] -> ADP [cytosol] + Glycyl-L-glutamine [cytosol] + H+ [cytosol] + phosphate [cytosol]
   Genes: (SA21189_RS06745 or SA21189_RS06765) or (SA21189_RS06775 or SA21189_RS06735) or (SA21189_RS06770 or SA21189_RS06750) or SA21189_RS13470 or (SA21189_RS04985 or SA21189_RS06760 or SA21189_RS06755)

85. Glycyl-L-glutamate transport via ABC system (GLYGLUabc)
   ATP [cytosol] + Glycyl-L-glutamate [extracellular space] + H2O [cytosol] -> ADP [cytosol] + Glycyl-L-glutamate [cytosol] + H+ [cytosol] + phosphate [cytosol]
   Genes: (SA21189_RS06745 or SA21189_RS06765) or (SA21189_RS06735 or SA21189_RS06775) or (SA21189_RS06770 or SA21189_RS06750) or SA21189_RS13470 or (SA21189_RS04985 or SA21189_RS06760 or SA21189_RS06755)

86. Transport of Glycylleucine by the Apical Pept1 Amino Acid Transporters (GLYLEUPEPT1tc)
   Glycylleucine [extracellular space] + H+ [extracellular space] -> Glycylleucine [cytosol] + H+ [cytosol]
   Genes: (SA21189_RS06765 or SA21189_RS06745) or (SA21189_RS06735 or SA21189_RS06775) or (SA21189_RS06770 or SA21189_RS06750) or SA21189_RS13470 or (SA21189_RS06755 or SA21189_RS06760 or SA21189_RS04985)

87. Glycyl-L-methionine transport via ABC system (GLYMETabc)
   ATP [cytosol] + Glycyl-L-methionine [extracellular space] + H2O [cytosol] -> ADP [cytosol] + Glycyl-L-methionine [cytosol] + H+ [cytosol] + phosphate [cytosol]
   Genes: (SA21189_RS06765 or SA21189_RS06745) or (SA21189_RS06735 or SA21189_RS06775) or (SA21189_RS06770 or SA21189_RS06750) or SA21189_RS13470 or (SA21189_RS06755 or SA21189_RS06760 or SA21189_RS04985)

88. Glycyl-L-phenylalanine transport via ABC system (GLYPHEabc)
   ATP [cytosol] + Glycylphenylalanine [extracellular space] + H2O [cytosol] -> ADP [cytosol] + Glycylphenylalanine [cytosol] + H+ [cytosol] + phosphate [cytosol]
   Genes: (SA21189_RS06765 or SA21189_RS06745) or (SA21189_RS06735 or SA21189_RS06775) or (SA21189_RS06750 or SA21189_RS06770) or SA21189_RS13470 or (SA21189_RS06760 or SA21189_RS04985 or SA21189_RS06755)